L-methionine degradation II in an organism or community that the file does not name
Subsystem of SRR22360828_bin.6 (ParkinsonLab/Chicken_microbiome), a genome-scale metabolic model of an organism or community that the file does not name. It holds 4 reactions and 1 gene.

- H2O + L-Methionine => NH3 + 2-Oxobutyrate + MTTL in the cytosol. L-methionine methanethiol-lyase (deaminating;2-oxobutanoate-forming) (EC 4.4.1.11), encoded by k141_47268_118_1086.
- H2O + Selenomethionine <=> NH3 + 2-Oxobutyrate + Methaneselenol in the cytosol. Selenomethionine methanethiol-lyase (deaminating) (EC 4.4.1.1, 4.2.1.15), encoded by k141_47268_118_1086.
- L-Methionine <=> MTTL + 2-Aminobut-2-enoate in the cytosol. L-methionine methanethiol-lyase (EC 4.4.1.11), encoded by k141_47268_118_1086.
- H2O + 2-Aminobut-2-enoate => NH3 + 2-Oxobutyrate in the cytosol. 2-Aminobut-2-enoate aminohydrolase (spontaneous) (EC 4.4.1.1, 4.2.1.15), encoded by k141_47268_118_1086.